One subsystem of m9-EX_glc_e7.44-imipenem_60minContext_Model (extrevaro/e-merlin), a genome-scale metabolic model of Pseudomonas putida KT2440: 11 reactions and 15 genes.
The model file names no subsystems; reactions are grouped by the subsystem or pathway that their identifiers have in BiGG, VMH, KEGG or MetaCyc, so a group may be only a fragment of its pathway.

1. Anthranilate synthase 2, EC 4.1.3.27
   Chorismate + Ammonium => Anthranilate + H+ + H2O + Pyruvate  (cytosol)
   Genes: PP_0417 and PP_0420

2. Prephenate transaminase
   L-Glutamate + H+ + Prephenate <=> L-Arogenate + 2-Oxoglutarate  (cytosol)
   Genes: PP_1972 or PP_3590

3. L-Arogenate hydro-lyase, EC 4.2.1.51, 4.2.1.91
   L-Arogenate => CO2 + H2O + L-Phenylalanine  (cytosol)
   Genes: PP_1769

4. Phosphoribosylanthranilate isomerase (irreversible), EC 5.3.1.24
   N-(5-Phospho-D-ribosyl)anthranilate => 1-(2-Carboxyphenylamino)-1-deoxy-D-ribulose 5-phosphate  (cytosol)
   Genes: PP_1995

5. 3-phosphoshikimate 1-carboxyvinyltransferase, EC 2.5.1.19
   Phosphoenolpyruvate + Shikimate 5-phosphate <=> 5-O-(1-Carboxyvinyl)-3-phosphoshikimate + Phosphate  (cytosol)
   Genes: PP_1770

6. Quinate dehydrogenase  pyrroloquinoline quinone, EC 1.1.5.8, 1.1.99.25
   Pyrroloquinoline-quinone + Quinate => 3-Dehydroquinate + Reduced pyrroloquinoline-quinone  (cytosol)
   Genes: PP_3569

7. 3-dehydroquinate dehydratase, irreversible, EC 4.2.1.10
   3-Dehydroquinate <=> 3-Dehydroshikimate + H2O  (cytosol)
   Genes: PP_0560 or PP_2407 or PP_3003

8. Quinate dehydrogenase  NADP
   Nicotinamide adenine dinucleotide phosphate + Quinate <=> 3-Dehydroquinate + H+ + Nicotinamide adenine dinucleotide phosphate - reduced  (cytosol)
   Genes: PP_2406 or PP_3002

9. 3-dehydroquinate dehydratase, irreversible, EC 4.2.1.10
   3-Dehydroquinate => 3-Dehydroshikimate + H2O  (cytosol)
   Genes: PP_0560 or PP_2407 or PP_3003

10. Tryptophan synthase (indoleglycerol phosphate), EC 4.2.1.20
   C'-(3-Indolyl)-glycerol 3-phosphate + L-Serine => Glyceraldehyde 3-phosphate + H2O + L-Tryptophan  (cytosol)
   Genes: PP_0082 and PP_0083

11. Phosphoribosylanthranilate isomerase (irreversible), EC 5.3.1.24
   N-(5-Phospho-D-ribosyl)anthranilate => 1-(2-Carboxyphenylamino)-1-deoxy-D-ribulose 5-phosphate  (cytosol)
   Genes: PP_1995

Subsystem: Phenylalanine, tyrosine and tryptophan biosynthesis